Pyrimidine catabolism in Homo sapiens
Subsystem of testcomputeFluxSplitsData (opencobra/cobratoolbox), a genome-scale metabolic model of Homo sapiens. It holds 14 reactions and 21 genes.

1. 5'-Nucleotidase (dTMP), Lysosomal (NTD5l), EC 3.1.3.5
   H2O + Deoxythymidine-5'-Phosphate → Orthophosphate + Thymidine  (lysosome)
   Genes: ACP2 or ACP3 or ACP6 or ACP5
   Evidence: PMID 15699053
   Note: Wide specificity for 5'-nucleotides Also see EC 3.1.3.31 IT

2. (R)-3-Amino-2-Methylpropanoate:2-Oxoglutarate Aminotransferase (r0483), EC 2.6.1.22
   2-Oxoglutarate + D-3-Amino-Isobutanoate ⇌ 2-Methyl-3-Oxopropanoate + L-Glutamate  (mitochondrion)
   Genes: ABAT
   Evidence: PMID 5773299

3. 5'-Nucleotidase (UMP) (NTD2), EC 3.1.3.5
   H2O + Uridine-5?-Monophosphate → Orthophosphate + Uridine  (cytosol)
   Genes: NT5C3A
   Evidence: PMID 11795870
   Note: Wide specificity for 5'-nucleotides Also see EC 3.1.3.31

4. Pyrimidine-Nucleoside Phosphorylase (Uracil) (PYNP2r), EC 2.4.2.2
   Orthophosphate + Uridine ⇌ Uracil + Alpha-D-Ribose 1-Phosphate  (cytosol)
   Genes: UPP1 or UPP2 or UPP1
   Evidence: PMID 11278417, 12084455, 12849978, 7488099
   Note: JLR- added reversible form of PYNP2

5. 5'-Nucleotidase (CMP) (NTD4), EC 3.1.3.5
   H2O + Cytidine 5?-Monophosphate → Orthophosphate + Cytidine  (cytosol)
   Genes: NT5C3A or NT5C2 or NT5C1A or NT5C or NT5E or NT5C1B
   Evidence: PMID 11795870
   Note: Wide specificity for 5'-nucleotides Also see EC 3.1.3.31

6. 5'-Nucleotidase (dTMP) (NTD5), EC 3.1.3.5
   H2O + Deoxythymidine-5'-Phosphate → Orthophosphate + Thymidine  (cytosol)
   Genes: NT5C or NT5C2 or NT5C1A or NT5C3A or NT5E or NT5C1B
   Evidence: PMID 4291247
   Note: Wide specificity for 5'-nucleotides Also see EC 3.1.3.31. Not clear whether it is cytosolic but enzymes in this metabolism often are

7. Thymidine Phosphorylase (TMDPP), EC 2.4.2.4
   Orthophosphate + Thymidine ⇌ 2-Deoxy-D-Ribose 1-Phosphate + Thymine  (cytosol)
   Genes: TYMP
   Evidence: PMID 7028324, 718961, 9693094, 14530974
   Note: SAB  see Kanai and Hediger 2004 (2003), PMID 14530974

8. 5, 6-Dihydrothymine:NAD+ Oxidoreductase (r0330), EC 1.3.1.1
   H+ + NADH + Thymine → NAD+ + 5,6-Dihydrothymine  (cytosol)
   Evidence: PMID 1260500, 8615641

9. Dihydropyrimidinase (Dihydrothymine) (DHPM2), EC 3.5.2.2
   H2O + 5,6-Dihydrothymine → H+ + 3-Ureidoisobutyrate  (cytosol)
   Genes: DPYS
   Evidence: PMID 11375437
   Note: Also acts on dihydrothymine and hydantoin. Found not specific evidence in PubMed, but Dihydropyrimidinase is supposed to be in cytosol and catalyze this reaction. Old information

10. Beta-Ureidopropionase (D-3-Amino-Isobutanoate Forming) (BUP2), EC 3.5.1.6
   H2O + 2 H+ + 3-Ureidoisobutyrate → Ammonium + CO2 + D-3-Amino-Isobutanoate  (cytosol)
   Genes: UPB1
   Evidence: PMID 11508704, 5773299

11. Deoxycytidine Deaminase (DCYTD), EC 3.5.4.14
   H2O + H+ + Deoxycytidine → Ammonium + Deoxyuridine  (cytosol)
   Genes: CDA or AICDA
   Evidence: PMID 14744791, 15087440, 7923172, 8001985, 8422236

12. ATP:Deoxycitidine 5-Phosphotransferase (r0377), EC 2.7.1.74
   ATP + Deoxycytidine → H+ + ADP + Deoxycytidylic Acid  (cytosol)
   Genes: DCK
   Evidence: PMID 12036920, 1657002, 213049, 8399394, 9342341, 9593124

13. 5'-Nucleotidase (dCMP) (NTD3), EC 3.1.3.5
   H2O + Deoxycytidylic Acid → Orthophosphate + Deoxycytidine  (cytosol)
   Genes: NT5C1B or NT5C or NT5C1B or GUCA1A or NT5C1A or NT5C3A or NT5E
   Evidence: PMID 11133996
   Note: Wide specificity for 5'-nucleotides Also see EC 3.1.3.31

14. dCMP Deaminase (DCMPDA), EC 3.5.4.12
   H2O + H+ + Deoxycytidylic Acid ⇌ Ammonium + Deoxyuridine-5?-Monophosphate  (cytosol)
   Genes: DCTD
   Evidence: PMID 7642519, 7685356

Genes: UPB1, CDA, AICDA, DPYS, ACP2, ACP3, ACP6, ACP5, UPP1, UPP2, TYMP, DCK, ABAT, NT5C3A, NT5C2, NT5C1A, NT5C, NT5E, NT5C1B, GUCA1A, DCTD